One subsystem of AGORA2 Staphylococcus aureus M0927, a genome-scale metabolic model of Staphylococcus aureus M0927, version 2.01: 10 reactions and 8 genes.

reaction | equation | compartment | EC | gene rule | PMID
NAD Kinase | ATP + NAD+ => ADP + H+ + NADP+ | cytosol | 2.7.1.23 | B470_RS12085 | -
NAD kinase (dTTP) | dTTP + NAD+ => dTDP + H+ + NADP+ | cytosol | 2.7.1.23 | B470_RS12085 | -
Purine-Nucleoside Phosphorylase | phosphate + N-Ribosylnicotinamide <=> H+ + Nicotinamide + alpha-D-Ribose 1-phosphate | cytosol | 2.4.2.-, 2.4.2.1 | B470_RS06480 or B470_RS04510 | -
nicotinamidase | H2O + Nicotinamide => Nicotinate + Ammonium | cytosol | 3.5.1.19 | B470_RS16945 | -
NAPRTase | H+ + Nicotinate + 5-Phospho-alpha-D-ribose 1-diphosphate => Nicotinate D-ribonucleotide + Diphosphate | cytosol | 2.4.2.11 | B470_RS16920 | -
Nicotinate-Nucleotide Adenylyltransferase | ATP + H+ + Nicotinate D-ribonucleotide => Deamino-NAD+ + Diphosphate | cytosol | 2.7.7.1, 2.7.7.18 | 1213734.3.1472_4.peg | -
NAD synthase (nh3) | ATP + Deamino-NAD+ + Ammonium => AMP + H+ + NAD+ + Diphosphate | cytosol | 6.3.1.5, 6.3.5.1 | 1213734.3.1832.peg | -
Nicotinate-nucleotide dimethylbenzimidazole phosphoribosyltransferase | 5,6-Dimethylbenzimidazole + Nicotinate D-ribonucleotide => N1-(5-Phospho-alpha-D-ribosyl)-5,6-dimethylbenzimidazole + H+ + Nicotinate | cytosol | 2.4.2.21 | - | -
nucleotide phosphatase | H+ + Nicotinate + alpha-D-Ribose 1-phosphate <=> Nicotinate D-ribonucleoside + phosphate | cytosol | 2.4.2.1 | B470_RS06480 or B470_RS04510 | -
Nicotinate D-Ribonucleotide Phosphohydrolase | H2O + Nicotinate D-ribonucleotide => Nicotinate D-ribonucleoside + phosphate | cytosol | 3.1.3.-, 3.1.3.5 | B470_RS09415 | -

Genes: B470_RS12085, 1213734.3.1832.peg, B470_RS16920, B470_RS16945, 1213734.3.1472_4.peg, B470_RS06480, B470_RS04510, B470_RS09415

Subsystem: NAD metabolism